Phenylalanine metabolism - Cycloclasticus sp. PY97N
KEGG pathway cyy00360
Organism: Cycloclasticus sp. PY97N (Prokaryotes > Bacteria > other Gammaproteobacteria > Cycloclasticus)
Projected from a reference pathway through KEGG orthologs, so not all of it need apply to this organism.
Only part of this genome's gene assignments is listed here.
Class: Metabolism > Amino acid metabolism

Reactions:
2-Hydroxy-2,4-pentadienoate => 4-Hydroxy-2-oxopentanoate. 2-Hydroxy-2,4-pentadienoate + H2O <=> 4-Hydroxy-2-oxopentanoate (R02601, EC 4.2.1.80). Catalysed by 2-keto-4-pentenoate hydratase: CPC19_01965.
Phenylpyruvate <=> L-Phenylalanine. L-Phenylalanine + 2-Oxoglutarate <=> Phenylpyruvate + L-Glutamate (R00694, EC 2.6.1.9). Catalysed by histidinol-phosphate aminotransferase: CPC19_09260.
D-Phenylalanine <=> Phenylpyruvate. D-Phenylalanine + 2-Oxoglutarate <=> Phenylpyruvate + D-Glutamate (R01582, EC 2.6.1.21). Catalysed by D-alanine transaminase: CPC19_04065.
L-Phenylalanine => 2-Phenylacetamide. L-Phenylalanine + Oxygen <=> 2-Phenylacetamide + CO2 (R00698, EC 1.11.1.21). Catalysed by catalase-peroxidase: katG (CPC19_00880).
L-Phenylalanine => Phenethylamine. L-Phenylalanine <=> Phenethylamine + CO2 (R00699, EC 4.1.1.28). Catalysed by aromatic-L-amino-acid/L-tryptophan decarboxylase: CPC19_04770.
Phenylethyl alcohol <=> Phenylacetaldehyde. Phenylethyl alcohol + NAD+ <=> Phenylacetaldehyde + NADH + H+ (R02611, EC 1.1.1.90). Catalysed by aryl-alcohol dehydrogenase: CPC19_03320, CPC19_03340.
